Selenocompound metabolism in Verminephrobacter eiseniae (strain EF01-2)
Subsystem of Path2Models BMID000000141883, a genome-scale metabolic model of Verminephrobacter eiseniae (strain EF01-2). It holds 11 reactions and 18 genes.
The model assigns no subsystems; reactions are grouped by the KEGG pathway of their KEGG reaction, so a group may be only a fragment of its pathway. Arrows are two-way because the pipeline did not curate directions.

reaction | equation | compartment | EC | gene rule | PMID
MNXR15372_i: Hydrogen selenide:NADP+ oxidoreductase | 2 H(+) + 3 H2O + 3 NADP(+) + hydrogen selenide ⇌ 5 H(+) + selenous acid + 3 NADPH | intracellular | 1.8.1.2, 1.8.1.9 | trxB or VEIS_RS20865 | -
MNXR61124_i: R09367 | H(+) + selenous acid + 4 glutathione ⇌ glutathione disulfide(2-) + 3 H2O + selenodiglutathione(2-) | intracellular | - | - | -
MNXR4805_i: ATP:selenide, water phosphotransferase | H2O + ATP + hydrogen selenide ⇌ H(+) + selenophosphate + AMP + phosphate | intracellular | 2.7.9.3 | selD or MetaCyc_GHY5_1634_MONOMER | -
MNXR55909_i: selenophosphate:L-seryl-tRNASec selenium transferase | H(+) + phosphate + L-selenocysteinyl-tRNA(Sec) ⇌ selenophosphate + L-seryl-tRNA(Sec) | intracellular | 2.9.1.1 | - | -
MNXR55908_i: ATP:selenate adenylyltransferase | 2 H(+) + selenic acid + ATP ⇌ 2 H(+) + diphosphate(3-) + adenosine 5'-phosphoselenate | intracellular | 2.7.7.4 | VEIS_RS20935 or cysD or MetaCyc_GHY5_4379_MONOMER or MetaCyc_GHY5_4380_MONOMER | -
MNXR59708_i: Selenomethionine:tRNAMet ligase (AMP-forming) | diphosphate(3-) + AMP + Sem-tRNA(Met) ⇌ L-selenomethionine + ATP + tRNA(Met) | intracellular | 6.1.1.10 | metG | -
MNXR61122_i: 5-methyltetrahydropteroyltri-L-glutamate:L-selenohomocysteine Se-methyltransferase | 5 H(+) + L-selenomethionine + tetrahydropteroyltri-L-glutamate(4-) ⇌ 5 H(+) + selenohomocysteine + 5-methyltetrahydropteroyltri-L-glutamate(4-) | intracellular | 2.1.1.13, 2.1.1.14 | metH or VEIS_RS05850 or metE or MetaCyc_GHY5_4499_MONOMER | -
MNXR15847_i: Selenocystathionine L-homocysteine-lyase (deaminating) | 2 H(+) + NH4(+) + pyruvate + selenohomocysteine ⇌ 2 H(+) + L-selenocystathionine + H2O | intracellular | 4.4.1.8 | VEIS_RS16540 or metC or metC or MetaCyc_GHY5_3520_MONOMER or MetaCyc_GHY5_4182_MONOMER | -
MNXR15849_i: O-phosphorylhomoserine:selenocysteine Se-(3-amino-3-carboxypropyl)transferase | H(+) + O-phosphonato-L-homoserine(2-) + L-selenocysteine zwitterion ⇌ H(+) + L-selenocystathionine + phosphate | intracellular | 2.5.1.-, 2.5.1.48 | VEIS_RS01320 | -
MNXR11613_i: O4-succinyl-L-homoserine:L-selenocysteine Se-(3-amino-3-carboxypropyl)transferase | H(+) + L-selenocystathionine + succinate(2-) ⇌ L-selenocysteine zwitterion + O-succinyl-L-homoserinate(1-) | intracellular | 2.5.1.48 | VEIS_RS01320 | -
MNXR61128_i: methaneselenol:NADP+ oxidoreductase | 2 H2O + 2 NADP(+) + methylselenol ⇌ 2 H(+) + Methylselenic acid + 2 NADPH | intracellular | 1.8.1.9 | trxB or VEIS_RS20865 | -